AGORA2 Klebsiella pneumoniae subsp pneumoniae KPNIH1: Transport, periplasmatic (part 1 of 3)
Organism: Klebsiella pneumoniae subsp pneumoniae KPNIH1
492 reactions.
Reactions are grouped by the subsystem they have in other AGORA2 strains.

- (S)-propane-1,2-diol [extracellular] ⇌ (S)-propane-1,2-diol [periplasm]. (S)-propane-1,2-diol diffusion extracellular to periplasm, no gene assigned.
- (S)-propane-1,2-diol [periplasm] ⇌ (S)-propane-1,2-diol [cytoplasm]. S-Propane-1,2-diol facilitated transport, periplasmatic, no gene assigned.
- Propane-1,3-diol [extracellular] ⇌ Propane-1,3-diol [periplasm]. Propane-1,3-diol diffusion extracellular to periplasm, no gene assigned.
- Propane-1,3-diol [periplasm] ⇌ Propane-1,3-diol [cytoplasm]. 1,3-propanediol transporter via diffusion, periplasmatic, no gene assigned.
- 1,5-Diaminopentane [extracellular] ⇌ 1,5-Diaminopentane [periplasm]. 1,5-Diaminopentane diffusion extracellular to periplasm, no gene assigned.
- 1,5-Diaminopentane [cytoplasm] + H+ [periplasm] + L-lysine [periplasm] ⇌ 1,5-Diaminopentane [periplasm] + H+ [cytoplasm] + L-lysine [cytoplasm]. Lysine/Cadaverine antiporter, periplasmatic, no gene assigned.
- H+ [periplasm] + L-lysine [periplasm] ⇌ H+ [cytoplasm] + L-lysine [cytoplasm]. L-lysine reversible transport via proton symport, periplasmatic, no gene assigned.
- H+ [periplasm] + L-lysine [cytoplasm] → H+ [cytoplasm] + L-lysine [periplasm]. L-lysine transport out via proton antiport (cytoplasm to extracellular), periplasmatic, no gene assigned.
- L-lysine [extracellular] ⇌ L-lysine [periplasm]. L-lysine diffusion extracellular to periplasm, no gene assigned.
- 1,5-Diaminopentane [cytoplasm] → 1,5-Diaminopentane [periplasm]. 1,5-Diaminopentane (cadaverine) export, periplasmatic, no gene assigned.
- 2-Demethylmenaquinone 8 [extracellular] ⇌ 2-Demethylmenaquinone 8 [periplasm]. 2-Demethylmenaquinone 8 diffusion extracellular to periplasm, no gene assigned.
- 2-Demethylmenaquinone 8 [periplasm] + ATP [cytoplasm] + H2O [cytoplasm] → 2-Demethylmenaquinone 8 [cytoplasm] + ADP [cytoplasm] + H+ [cytoplasm] + phosphate [cytoplasm]. 2-Demethylmenaquinone 8 uptake via ABC transporter, periplasmatic, no gene assigned.
- 2-Hydroxyphenylacetate [extracellular] ⇌ 2-Hydroxyphenylacetate [periplasm]. 2-Hydroxyphenylacetate diffusion extracellular to periplasm, no gene assigned.
- 2-Hydroxyphenylacetate [periplasm] + H+ [periplasm] ⇌ 2-Hydroxyphenylacetate [cytoplasm] + H+ [cytoplasm]. 2-Hydroxyphenylacetate transport in via proton symport reversible, periplasmatic, no gene assigned.
- (3,4-dihydroxyphenyl)acetate [extracellular] ⇌ (3,4-dihydroxyphenyl)acetate [periplasm]. (3,4-dihydroxyphenyl)acetate diffusion extracellular to periplasm, no gene assigned.
- (3,4-dihydroxyphenyl)acetate [periplasm] + H+ [periplasm] ⇌ (3,4-dihydroxyphenyl)acetate [cytoplasm] + H+ [cytoplasm]. (3,4-dihydroxyphenyl)acetate transport in via proton symport reversible, periplasmatic, no gene assigned.
- L-dopa [extracellular] ⇌ L-dopa [periplasm]. L-dopa diffusion extracellular to periplasm, no gene assigned.
- L-dopa [periplasm] + Dopamine [cytoplasm] ⇌ L-dopa [cytoplasm] + Dopamine [periplasm]. L-Dopa/Dopamine antiport, periplasmatic, no gene assigned.
- Dopamine [extracellular] ⇌ Dopamine [periplasm]. Dopamine diffusion extracellular to periplasm, no gene assigned.
- 3-Hydroxyphenylacetate [extracellular] ⇌ 3-Hydroxyphenylacetate [periplasm]. 3-Hydroxyphenylacetate diffusion extracellular to periplasm, no gene assigned.
- 3-Hydroxyphenylacetate [periplasm] + H+ [periplasm] ⇌ 3-Hydroxyphenylacetate [cytoplasm] + H+ [cytoplasm]. 3-Hydroxyphenylacetate transport in via proton symport reversible, periplasmatic, no gene assigned.
- 4-Aminobutanoate [extracellular] ⇌ 4-Aminobutanoate [periplasm]. 4-Aminobutanoate diffusion extracellular to periplasm, no gene assigned.
- 4-Aminobutanoate [periplasm] + H+ [periplasm] ⇌ 4-Aminobutanoate [cytoplasm] + H+ [cytoplasm]. Transport of 4-Aminobutyrate  via Proton Symport, Reversible, periplasmatic, no gene assigned.
- (4-hydroxyphenyl)acetaldehyde [extracellular] ⇌ (4-hydroxyphenyl)acetaldehyde [periplasm]. (4-hydroxyphenyl)acetaldehyde diffusion extracellular to periplasm, no gene assigned.
- (4-hydroxyphenyl)acetaldehyde [periplasm] + H+ [periplasm] ⇌ (4-hydroxyphenyl)acetaldehyde [cytoplasm] + H+ [cytoplasm]. (4-hydroxyphenyl)acetaldehyde transport in via proton symport reversible, periplasmatic, no gene assigned.
- 5-Aminosalicylic Acid (Mesalamine) [extracellular] ⇌ 5-Aminosalicylic Acid (Mesalamine) [periplasm]. 5-aminosalicylic acid (Mesalamine) diffusion extracellular to periplasm, no gene assigned.
- 5-Aminosalicylic Acid (Mesalamine) [periplasm] ⇌ 5-Aminosalicylic Acid (Mesalamine) [cytoplasm]. 5-aminosalicylic acid permease, periplasmatic, no gene assigned.
- 5-Fluorouracil [extracellular] ⇌ 5-Fluorouracil [periplasm]. 5-Fluorouracil diffusion extracellular to periplasm, no gene assigned.
- 5-Fluorouracil [periplasm] ⇌ 5-Fluorouracil [cytoplasm]. 5-Fluorouracil transport via Faciliated Diffusion, periplasmatic, no gene assigned.
- 7-Aminoclonazepam [extracellular] ⇌ 7-Aminoclonazepam [periplasm]. 7-Aminoclonazepam diffusion extracellular to periplasm, no gene assigned.
- L-arabinitol [extracellular] ⇌ L-arabinitol [periplasm]. L-arabinitol diffusion extracellular to periplasm, no gene assigned.
- L-arabinitol [periplasm] + H+ [periplasm] ⇌ L-arabinitol [cytoplasm] + H+ [cytoplasm]. L-Arabitol Transport in via Proton Symporter, periplasmatic, no gene assigned.
- N-Acetyl-5-Aminosalicylic Acid [cytoplasm] ⇌ N-Acetyl-5-Aminosalicylic Acid [periplasm]. N-Acetyl-5-Aminosalicylic Acid permease, periplasmatic, no gene assigned.
- N-Acetyl-5-Aminosalicylic Acid [extracellular] ⇌ N-Acetyl-5-Aminosalicylic Acid [periplasm]. N-Acetyl-5-Aminosalicylic Acid diffusion extracellular to periplasm, no gene assigned.
- Acetaldehyde [extracellular] ⇌ Acetaldehyde [periplasm]. acetaldehyde diffusion extracellular to periplasm, no gene assigned.
- Acetaldehyde [periplasm] ⇌ Acetaldehyde [cytoplasm]. Acetaldehyde Reversible Transport, periplasmatic, no gene assigned.
- N-acetyl-D-glucosamine [extracellular] ⇌ N-acetyl-D-glucosamine [periplasm]. N-acetyl-D-glucosamine diffusion extracellular to periplasm, no gene assigned.
- N-acetyl-D-glucosamine [periplasm] + Phosphoenolpyruvate [cytoplasm] → N-acetyl-D-glucosamine 6-phosphate(2-) [cytoplasm] + Pyruvate [cytoplasm]. N-Acetyl-D-glucosamine transport via PEP:Pyr PTS, periplasmatic, no gene assigned.
- N-Acetylisoniazid [cytoplasm] ⇌ N-Acetylisoniazid [periplasm]. N-Acetylisoniazid permease, periplasmatic, no gene assigned.
- N-Acetylisoniazid [extracellular] ⇌ N-Acetylisoniazid [periplasm]. N-Acetylisoniazid diffusion extracellular to periplasm, no gene assigned.
- (R)-Acetoin [extracellular] ⇌ (R)-Acetoin [periplasm]. (R)-Acetoin diffusion extracellular to periplasm, no gene assigned.
- (R)-Acetoin [periplasm] ⇌ (R)-Acetoin [cytoplasm]. R acetoin diffusion, periplasmatic, no gene assigned.
- Acetate [extracellular] ⇌ Acetate [periplasm]. acetate diffusion extracellular to periplasm, no gene assigned.
- Acetate [periplasm] ⇌ Acetate [cytoplasm]. acetate transporter, periplasmatic, no gene assigned.
- Adenosine [extracellular] ⇌ Adenosine [periplasm]. Adenosine diffusion extracellular to periplasm, no gene assigned.
- Adenosine [periplasm] + H+ [periplasm] ⇌ Adenosine [cytoplasm] + H+ [cytoplasm]. Adenosine Transport Cnt3, periplasmatic, no gene assigned.
- Adenosylcobalamin [extracellular] ⇌ Adenosylcobalamin [periplasm]. Adenosylcobalamin diffusion extracellular to periplasm, no gene assigned.
- Adenosylcobalamin [periplasm] + ATP [cytoplasm] + H2O [cytoplasm] → Adenosylcobalamin [cytoplasm] + ADP [cytoplasm] + H+ [cytoplasm] + phosphate [cytoplasm]. Adenosylcobalamin transport via ABC system, periplasmatic, no gene assigned.
- Adenosylcobalamin [cytoplasm] → Adenosylcobalamin [periplasm]. Release of B12 by SIMPle Diffusion, periplasmatic, no gene assigned.
- 2-Oxoglutarate [extracellular] ⇌ 2-Oxoglutarate [periplasm]. 2-Oxoglutarate diffusion extracellular to periplasm, no gene assigned.
- 2-Oxoglutarate [periplasm] + H+ [periplasm] ⇌ 2-Oxoglutarate [cytoplasm] + H+ [cytoplasm]. 2-oxoglutarate reversible transport via symport, periplasmatic, no gene assigned.
- L-alanyl-L-aspartate [extracellular] ⇌ L-alanyl-L-aspartate [periplasm]. L-alanyl-L-aspartate diffusion extracellular to periplasm, no gene assigned.
- L-alanyl-L-aspartate [periplasm] + ATP [cytoplasm] + H2O [cytoplasm] → ADP [cytoplasm] + L-alanyl-L-aspartate [cytoplasm] + H+ [cytoplasm] + phosphate [cytoplasm]. L-alanyl-L-aspartate transport via ABC system, periplasmatic, no gene assigned.
- L-alanyl-L-glutamine [extracellular] ⇌ L-alanyl-L-glutamine [periplasm]. L-alanyl-L-glutamine diffusion extracellular to periplasm, no gene assigned.
- L-alanyl-L-glutamine [periplasm] + ATP [cytoplasm] + H2O [cytoplasm] → ADP [cytoplasm] + L-alanyl-L-glutamine [cytoplasm] + H+ [cytoplasm] + phosphate [cytoplasm]. L-alanyl-L-glutamine transport via ABC system, periplasmatic, no gene assigned.
- L-alanyl-L-glutamate [extracellular] ⇌ L-alanyl-L-glutamate [periplasm]. L-alanyl-L-glutamate diffusion extracellular to periplasm, no gene assigned.
- L-alanyl-L-glutamate [periplasm] + ATP [cytoplasm] + H2O [cytoplasm] → ADP [cytoplasm] + L-alanyl-L-glutamate [cytoplasm] + H+ [cytoplasm] + phosphate [cytoplasm]. L-alanyl-L-glutamate transport via ABC system, periplasmatic, no gene assigned.
- L-alanylglycine [extracellular] ⇌ L-alanylglycine [periplasm]. L-alanylglycine diffusion extracellular to periplasm, no gene assigned.
- L-alanylglycine [periplasm] + ATP [cytoplasm] + H2O [cytoplasm] → ADP [cytoplasm] + L-alanylglycine [cytoplasm] + H+ [cytoplasm] + phosphate [cytoplasm]. L-alanylglycine transport via ABC system, periplasmatic, no gene assigned.
- L-alanyl-L-histidine [extracellular] ⇌ L-alanyl-L-histidine [periplasm]. L-alanyl-L-histidine diffusion extracellular to periplasm, no gene assigned.
- L-alanyl-L-histidine [periplasm] + ATP [cytoplasm] + H2O [cytoplasm] → ADP [cytoplasm] + L-alanyl-L-histidine [cytoplasm] + H+ [cytoplasm] + phosphate [cytoplasm]. L-alanyl-L-histidine transport via ABC system, periplasmatic, no gene assigned.
- L-alanyl-L-leucine [extracellular] ⇌ L-alanyl-L-leucine [periplasm]. L-alanyl-L-leucine diffusion extracellular to periplasm, no gene assigned.
- L-alanyl-L-leucine [periplasm] + ATP [cytoplasm] + H2O [cytoplasm] → ADP [cytoplasm] + L-alanyl-L-leucine [cytoplasm] + H+ [cytoplasm] + phosphate [cytoplasm]. L-alanyl-L-leucine transport via ABC system, periplasmatic, no gene assigned.
- L-alanyl-L-threonine [extracellular] ⇌ L-alanyl-L-threonine [periplasm]. L-alanyl-L-threonine diffusion extracellular to periplasm, no gene assigned.
- L-alanyl-L-threonine [periplasm] + ATP [cytoplasm] + H2O [cytoplasm] → ADP [cytoplasm] + L-alanyl-L-threonine [cytoplasm] + H+ [cytoplasm] + phosphate [cytoplasm]. L-alanyl-L-threonine transport via ABC system, periplasmatic, no gene assigned.
- D-alanine [extracellular] ⇌ D-alanine [periplasm]. D-alanine diffusion extracellular to periplasm, no gene assigned.
- D-alanine [periplasm] + H+ [periplasm] ⇌ D-alanine [cytoplasm] + H+ [cytoplasm]. D-Alanine Transport via Proton Symport, periplasmatic, no gene assigned.
- L-alanine [extracellular] ⇌ L-alanine [periplasm]. L-alanine diffusion extracellular to periplasm, no gene assigned.
- L-alanine [periplasm] ⇌ L-alanine [cytoplasm]. Transport of Alanine via Pat4, periplasmatic, no gene assigned.
- L-alanine [periplasm] + H+ [periplasm] → L-alanine [cytoplasm] + H+ [cytoplasm]. L-alanine transport in via proton symport, periplasmatic, no gene assigned.
- Allantoin [extracellular] ⇌ Allantoin [periplasm]. Allantoin diffusion extracellular to periplasm, no gene assigned.
- Allantoin [periplasm] + H+ [periplasm] ⇌ Allantoin [cytoplasm] + H+ [cytoplasm]. Allatoin transport in via proton symport, periplasmatic, no gene assigned.
- 7-Amino Nitrozepam [extracellular] ⇌ 7-Amino Nitrozepam [periplasm]. 7-Amino Nitrozepam diffusion extracellular to periplasm, no gene assigned.
- Arabinotriose [extracellular] ⇌ Arabinotriose [periplasm]. Arabinotriose diffusion extracellular to periplasm, no gene assigned.
- L-arabinose [extracellular] ⇌ L-arabinose [periplasm]. L-arabinose diffusion extracellular to periplasm, no gene assigned.
- L-arabinose [periplasm] + ATP [cytoplasm] + H2O [cytoplasm] → ADP [cytoplasm] + L-arabinose [cytoplasm] + H+ [cytoplasm] + phosphate [cytoplasm]. L-arabinose transport via ABC system, periplasmatic (EC 3.6.3.17), no gene assigned.
- Arbutin [extracellular] ⇌ Arbutin [periplasm]. Arbutin diffusion extracellular to periplasm, no gene assigned.
- Arbutin [periplasm] + Phosphoenolpyruvate [cytoplasm] → Arbutin 6-phosphate [cytoplasm] + Pyruvate [cytoplasm]. arbutin transport via PEP:Pyr PTS, periplasmatic, no gene assigned.
- L-arginine [extracellular] ⇌ L-arginine [periplasm]. L-arginine diffusion extracellular to periplasm, no gene assigned.
- L-arginine [periplasm] + Ornithine [cytoplasm] ⇌ L-arginine [cytoplasm] + Ornithine [periplasm]. Y+Lat2 Utilized Transport, periplasmatic, no gene assigned.
- ATP [cytoplasm] + H2O [cytoplasm] + Ornithine [periplasm] → ADP [cytoplasm] + H+ [cytoplasm] + Ornithine [cytoplasm] + phosphate [cytoplasm]. ornithine transport via ABC system, periplasmatic (EC 3.6.3.21), no gene assigned.
- Ornithine [extracellular] ⇌ Ornithine [periplasm]. Ornithine diffusion extracellular to periplasm, no gene assigned.
- arsenite [extracellular] ⇌ arsenite [periplasm]. arsenite diffusion extracellular to periplasm, no gene assigned.
- arsenite [periplasm] ⇌ arsenite [cytoplasm]. arsenite transport via diffusion, periplasmatic, no gene assigned.
- arsenate [extracellular] ⇌ arsenate [periplasm]. arsenate diffusion extracellular to periplasm, no gene assigned.
- arsenate [periplasm] ⇌ arsenate [cytoplasm]. Arsenate transport via permease, periplasmatic, no gene assigned.
- L-aspartate [extracellular] ⇌ L-aspartate [periplasm]. L-aspartate diffusion extracellular to periplasm, no gene assigned.
- L-aspartate [periplasm] + ATP [cytoplasm] + H2O [cytoplasm] → ADP [cytoplasm] + L-aspartate [cytoplasm] + H+ [cytoplasm] + phosphate [cytoplasm]. L-aspartate transport via ABC system, periplasmatic (EC 3.6.3.21), no gene assigned.
- L-aspartate [periplasm] + 2 H+ [periplasm] → L-aspartate [cytoplasm] + 2 H+ [cytoplasm]. Aspartate transport via proton symport (2 H) irreversible, periplasmatic, no gene assigned.
- L-aspartate [periplasm] + 3 H+ [periplasm] → L-aspartate [cytoplasm] + 3 H+ [cytoplasm]. L-asparate transport via proton symport (3 H), periplasmatic, no gene assigned.
- (R)-3-hydroxybutyrate [extracellular] ⇌ (R)-3-hydroxybutyrate [periplasm]. (R)-3-hydroxybutyrate diffusion extracellular to periplasm, no gene assigned.
- (R)-3-hydroxybutyrate [periplasm] ⇌ (R)-3-hydroxybutyrate [cytoplasm]. Transport of (R)-3-hydroxybutanoate [extraorganism-cytosol](passive), periplasmatic, no gene assigned.
- R R 2 3 Butanediol [extracellular] ⇌ R R 2 3 Butanediol [periplasm]. R 2 3 Butanediol diffusion extracellular to periplasm, no gene assigned.
- R R 2 3 Butanediol [cytoplasm] ⇌ R R 2 3 Butanediol [periplasm]. R R butanediol transport inout via diffusion reversible, periplasmatic, no gene assigned.
- butanesulfonate [extracellular] ⇌ butanesulfonate [periplasm]. butanesulfonate diffusion extracellular to periplasm, no gene assigned.
- ATP [cytoplasm] + butanesulfonate [periplasm] + H2O [cytoplasm] → ADP [cytoplasm] + butanesulfonate [cytoplasm] + H+ [cytoplasm] + phosphate [cytoplasm]. butanesulfonate transport via ABC system, periplasmatic, no gene assigned.
- Benzamide [periplasm] + H+ [periplasm] ⇌ Benzamide [cytoplasm] + H+ [cytoplasm]. Benzamide transport via proton symport, periplasm, no gene assigned.
- benzoate [cytoplasm] → benzoate [periplasm]. beta-glucuronidase reaction product export Benzoate, periplasmatic, no gene assigned.
- benzoate [extracellular] ⇌ benzoate [periplasm]. benzoate diffusion extracellular to periplasm, no gene assigned.
- chenodeoxycholate [extracellular] ⇌ chenodeoxycholate [periplasm]. chenodeoxycholate diffusion extracellular to periplasm, no gene assigned.
- calcium(2+) [extracellular] ⇌ calcium(2+) [periplasm]. calcium(2+) diffusion extracellular to periplasm (EC 3.6.3.8), no gene assigned.
- calcium(2+) [periplasm] + H+ [cytoplasm] → calcium(2+) [cytoplasm] + H+ [periplasm]. Calcium transport via proton antiport, irreversible, periplasmatic, no gene assigned.
- Cob(I)alamin [extracellular] ⇌ Cob(I)alamin [periplasm]. Cob(I)alamin diffusion extracellular to periplasm, no gene assigned.
- ATP [cytoplasm] + Cob(I)alamin [periplasm] + H2O [cytoplasm] → ADP [cytoplasm] + Cob(I)alamin [cytoplasm] + H+ [cytoplasm] + phosphate [cytoplasm]. Cob(1)alamin transport via ABC system, periplasmatic (EC 3.6.3.33), no gene assigned.
- Cob(I)alamin [cytoplasm] → Cob(I)alamin [periplasm]. Cobalamin secretion, periplasmatic, no gene assigned.
- Cob(II)alamin [extracellular] ⇌ Cob(II)alamin [periplasm]. Cob(II)alamin diffusion extracellular to periplasm, no gene assigned.
- ATP [cytoplasm] + Cob(II)alamin [periplasm] + H2O [cytoplasm] → ADP [cytoplasm] + Cob(II)alamin [cytoplasm] + H+ [cytoplasm] + phosphate [cytoplasm]. Cob(II)alamin transport via ABC system, periplasmatic, no gene assigned.
- ATP [cytoplasm] + Cadmium [cytoplasm] + H2O [cytoplasm] → ADP [cytoplasm] + Cadmium [periplasm] + H+ [cytoplasm] + phosphate [cytoplasm]. cadmium transport out via ABC system, periplasmatic, no gene assigned.
- Cadmium [extracellular] ⇌ Cadmium [periplasm]. Cadmium diffusion extracellular to periplasm, no gene assigned.
- cellobiose [extracellular] ⇌ cellobiose [periplasm]. cellobiose diffusion extracellular to periplasm, no gene assigned.
- cellobiose [periplasm] + Phosphoenolpyruvate [cytoplasm] → 6-Phospho-beta-D-glucosyl-(1,4)-D-glucose [cytoplasm] + Pyruvate [cytoplasm]. cellobiose transport via PEPPyr PTS, periplasmatic, no gene assigned.
- L-cysteinylglycine [extracellular] ⇌ L-cysteinylglycine [periplasm]. L-cysteinylglycine diffusion extracellular to periplasm, no gene assigned.
- ATP [cytoplasm] + L-cysteinylglycine [periplasm] + H2O [cytoplasm] → ADP [cytoplasm] + L-cysteinylglycine [cytoplasm] + H+ [cytoplasm] + phosphate [cytoplasm]. L-cysteinylglycine transport via ABC system, periplasmatic, no gene assigned.
- Chloramphenicol [extracellular] ⇌ Chloramphenicol [periplasm]. Chloramphenicol diffusion extracellular to periplasm, no gene assigned.
- Cholate [extracellular] ⇌ Cholate [periplasm]. Cholate diffusion extracellular to periplasm, no gene assigned.
- Choline [extracellular] ⇌ Choline [periplasm]. Choline diffusion extracellular to periplasm, no gene assigned.
- Choline [periplasm] + H+ [periplasm] ⇌ Choline [cytoplasm] + H+ [cytoplasm]. choline transport via proton symport, reversible, periplasmatic, no gene assigned.
- Citrate [extracellular] ⇌ Citrate [periplasm]. Citrate diffusion extracellular to periplasm, no gene assigned.
- Citrate [periplasm] + H+ [periplasm] → Citrate [cytoplasm] + H+ [cytoplasm]. citrate transport in via proton symport, periplasmatic, no gene assigned.
- ATP [cytoplasm] + 2 Citrate [periplasm] + Fe3+ [periplasm] + H2O [cytoplasm] → ADP [cytoplasm] + 2 Citrate [cytoplasm] + Fe3+ [cytoplasm] + H+ [cytoplasm] + phosphate [cytoplasm]. iron (III) dicitrate transport via ABC system, periplasmatic, no gene assigned.
- Chloride [extracellular] ⇌ Chloride [periplasm]. Chloride diffusion extracellular to periplasm, no gene assigned.
- Chloride [periplasm] ⇌ Chloride [cytoplasm]. Major Facilitator(MFS) TCDB:2.A.1.14.6, periplasmatic, no gene assigned.
- CO2 [extracellular] ⇌ CO2 [periplasm]. carbon dioxide diffusion extracellular to periplasm, no gene assigned.
- CO2 [periplasm] ⇌ CO2 [cytoplasm]. CO2 Transporter via Diffusion, periplasmatic, no gene assigned.
- Co2+ [extracellular] ⇌ Co2+ [periplasm]. Co2+ diffusion extracellular to periplasm, no gene assigned.
- Co2+ [cytoplasm] ⇌ Co2+ [periplasm]. cobalt transport in/out via permease (no H+), periplasmatic, no gene assigned.
- cytosine [extracellular] ⇌ cytosine [periplasm]. cytosine diffusion extracellular to periplasm, no gene assigned.
- cytosine [periplasm] + H+ [periplasm] → cytosine [cytoplasm] + H+ [cytoplasm]. cytosine transport in via proton symport, periplasmatic, no gene assigned.
- Cu2+ [extracellular] ⇌ Cu2+ [periplasm]. Cu2+ diffusion extracellular to periplasm, no gene assigned.
- ATP [cytoplasm] + Cu2+ [periplasm] + H2O [cytoplasm] → ADP [cytoplasm] + Cu2+ [cytoplasm] + H+ [cytoplasm] + phosphate [cytoplasm]. Copper transport via ABC system, periplasmatic, no gene assigned.
- ATP [cytoplasm] + Cu2+ [cytoplasm] + H2O [cytoplasm] → ADP [cytoplasm] + Cu2+ [periplasm] + H+ [cytoplasm] + phosphate [cytoplasm]. Copper export via ATPase, periplasmatic, no gene assigned.
- Cytidine [extracellular] ⇌ Cytidine [periplasm]. Cytidine diffusion extracellular to periplasm, no gene assigned.
- Cytidine [periplasm] + H+ [periplasm] ⇌ Cytidine [cytoplasm] + H+ [cytoplasm]. Cytidine Transport in via Proton Symport, Reversible, periplasmatic, no gene assigned.
- Clonazepam [extracellular] ⇌ Clonazepam [periplasm]. Clonazepam diffusion extracellular to periplasm, no gene assigned.
- Diacetyl [cytoplasm] + H+ [periplasm] → Diacetyl [periplasm] + H+ [cytoplasm]. diacetyl transport out via proton antiport, periplasmatic, no gene assigned.
- Diacetyl [extracellular] ⇌ Diacetyl [periplasm]. Diacetyl diffusion extracellular to periplasm, no gene assigned.
- 2-deoxyadenosine [extracellular] ⇌ 2-deoxyadenosine [periplasm]. 2-deoxyadenosine diffusion extracellular to periplasm, no gene assigned.
- 2-deoxyadenosine [periplasm] + H+ [periplasm] ⇌ 2-deoxyadenosine [cytoplasm] + H+ [cytoplasm]. deoxyadenosine transport in via proton symport reversible, periplasmatic, no gene assigned.
- deoxycholic acid [extracellular] ⇌ deoxycholic acid [periplasm]. deoxycholic acid diffusion extracellular to periplasm, no gene assigned.
- Deoxycytidine [extracellular] ⇌ Deoxycytidine [periplasm]. Deoxycytidine diffusion extracellular to periplasm, no gene assigned.
- Deoxycytidine [periplasm] + H+ [periplasm] ⇌ Deoxycytidine [cytoplasm] + H+ [cytoplasm]. deoxycytidine transport in via proton symport reversible, periplasmatic, no gene assigned.
- Gemcitabine [extracellular] ⇌ Gemcitabine [periplasm]. Gemcitabine diffusion extracellular to periplasm, no gene assigned.
- Gemcitabine + H2O + H+ → 2,2-Difluorodeoxyuridine + Ammonium in the periplasm. Cytidine Deaminase (Gemcitabine), periplasmatic, no gene assigned.
- 2,2-Difluorodeoxyuridine [extracellular] ⇌ 2,2-Difluorodeoxyuridine [periplasm]. 2,2-Difluorodeoxyuridine diffusion extracellular to periplasm, no gene assigned.
- glycochenodeoxycholate [extracellular] ⇌ glycochenodeoxycholate [periplasm]. glycochenodeoxycholate diffusion extracellular to periplasm, no gene assigned.
- Deoxyguanosine [extracellular] ⇌ Deoxyguanosine [periplasm]. Deoxyguanosine diffusion extracellular to periplasm, no gene assigned.
- Deoxyguanosine [periplasm] + H+ [periplasm] → Deoxyguanosine [cytoplasm] + H+ [cytoplasm]. deoxyguanosine transport in via proton symport, periplasmatic, no gene assigned.
- 2,3-dihydroxicinnamic acid [extracellular] ⇌ 2,3-dihydroxicinnamic acid [periplasm]. 2,3-dihydroxicinnamic acid diffusion extracellular to periplasm, no gene assigned.
- 2,3-dihydroxicinnamic acid [periplasm] + H+ [periplasm] ⇌ 2,3-dihydroxicinnamic acid [cytoplasm] + H+ [cytoplasm]. 2,3-dihydroxicinnamic acid transport in via proton symport reversible, periplasmatic, no gene assigned.
- 3-(2,3-Dihydroxyphenyl)propanoate [extracellular] ⇌ 3-(2,3-Dihydroxyphenyl)propanoate [periplasm]. 3-(2,3-Dihydroxyphenyl)propanoate diffusion extracellular to periplasm, no gene assigned.
- 3-(2,3-Dihydroxyphenyl)propanoate [periplasm] + H+ [periplasm] ⇌ 3-(2,3-Dihydroxyphenyl)propanoate [cytoplasm] + H+ [cytoplasm]. 3-(2,3-Dihydroxyphenyl)propanoate transport in via proton symport reversible, periplasmatic, no gene assigned.
- Deoxyinosine [extracellular] ⇌ Deoxyinosine [periplasm]. Deoxyinosine diffusion extracellular to periplasm, no gene assigned.
- Deoxyinosine [periplasm] + H+ [periplasm] → Deoxyinosine [cytoplasm] + H+ [cytoplasm]. deoxyinosine transport in via proton symport, periplasmatic, no gene assigned.
- Dimethyl sulfoxide [extracellular] ⇌ Dimethyl sulfoxide [periplasm]. Dimethyl sulfoxide diffusion extracellular to periplasm, no gene assigned.
- Dimethyl sulfide [extracellular] ⇌ Dimethyl sulfide [periplasm]. Dimethyl sulfide diffusion extracellular to periplasm, no gene assigned.
- 2-deoxy-D-ribose [extracellular] ⇌ 2-deoxy-D-ribose [periplasm]. 2-deoxy-D-ribose diffusion extracellular to periplasm, no gene assigned.
- ATP [cytoplasm] + 2-deoxy-D-ribose [periplasm] + H2O [cytoplasm] → ADP [cytoplasm] + 2-deoxy-D-ribose [cytoplasm] + H+ [cytoplasm] + phosphate [cytoplasm]. Deoxyribose transport via ABC system, periplasmatic, no gene assigned.
- Deoxyuridine [extracellular] ⇌ Deoxyuridine [periplasm]. Deoxyuridine diffusion extracellular to periplasm, no gene assigned.
- Deoxyuridine [periplasm] + H+ [periplasm] → Deoxyuridine [cytoplasm] + H+ [cytoplasm]. deoxyuridine transport in via proton symport, periplasmatic, no gene assigned.
- Ethanolamine [extracellular] ⇌ Ethanolamine [periplasm]. etha[c] diffusion extracellular to periplasm, no gene assigned.
- Ethanolamine [periplasm] + H+ [periplasm] → Ethanolamine [cytoplasm] + H+ [cytoplasm]. Ethanolamine transport in via proton symport, periplasmatic, no gene assigned.
- ethanesulfonate [extracellular] ⇌ ethanesulfonate [periplasm]. ethanesulfonate diffusion extracellular to periplasm, no gene assigned.
- ATP [cytoplasm] + ethanesulfonate [periplasm] + H2O [cytoplasm] → ADP [cytoplasm] + ethanesulfonate [cytoplasm] + H+ [cytoplasm] + phosphate [cytoplasm]. ethanesulfonate transport via ABC system, periplasmatic, no gene assigned.
- Ethanol [extracellular] ⇌ Ethanol [periplasm]. ethanol diffusion extracellular to periplasm, no gene assigned.
- Ethanol [periplasm] + H+ [periplasm] ⇌ Ethanol [cytoplasm] + H+ [cytoplasm]. ethanol reversible transport via proton symport, periplasmatic, no gene assigned.